De Novo Triacylglycerol Biosynthesis TG(i-20:0/16:0/i-19:0) (SMP0111105, PW112148)

Organism: Bos taurus
Category: Metabolic

Description:
A triglyceride (TG, triacylglycerol, TAG, or triacylglyceride) is an ester derived from glycerol and three fatty acids. Triglycerides are the main constituents of body fat in humans and other animals, as well as vegetable fat. They are also present in the blood to enable the bidirectional transference of adipose fat and blood glucose from the liver, and are a major component of human skin oils (Wikipedia). De novo biosynthesis of triglycerides is also known as the phosphatidic acid pathway, and it is mainly associated with the liver and adipose tissue. All membrane-localized enzymes are coloured dark green in the image. First, dihydroxyacetone phosphate (or glycerone phosphate) from glycolysis is used by the cytosolic enzyme glycerol-3-phosphate dehydrogenase [NAD(+)] to synthesize sn-glycerol 3-phosphate. Second, the mitochondrial outer membrane enzyme glycerol-3-phosphate acyltransferase esterifies an acyl-group to the sn-1 position of sn-glycerol 3-phosphate to form 1-acyl-sn-glycerol 3-phosphate (lysophosphatidic acid or LPA). The next three steps are localized to the endoplasmic reticulum membrane. The enzyme 1-acyl-sn-glycerol-3-phosphate acyltransferase converts LPA into phosphatidic acid (1,2-diacyl-sn-glycerol 3-phosphate) by esterifying an acyl-group to the sn-2 position of the glycerol backbone. Next, magnesium-dependent phosphatidate phosphatase catalyzes the conversion of phosphatidic acid into diacylglycerol. Last, the enzyme diacylglycerol O-acyltransferase synthesizes triacylglycerol from diacylglycerol and a fatty acyl-CoA.

Steps:
1. NADH + Dihydroxyacetone phosphate + Hydrogen Ion => NAD + Glycerol 3-phosphate; catalysed by Glycerol-3-phosphate dehydrogenase [NAD(+)], cytoplasmic (GPD1)
2. Isoeicosanoyl-CoA + Glycerol 3-phosphate => Coenzyme A + LPA(i-20:0/0:0); catalysed by Dihydroxyacetone phosphate acyltransferase (GNPAT)
3. Transport: LPA(i-20:0/0:0) [Mitochondrial Outer Membrane] => LPA(i-20:0/0:0) [Endoplasmic Reticulum Membrane]
4. LPA(i-20:0/0:0) + Palmityl-CoA => Coenzyme A + PA(i-20:0/16:0); catalysed by 1-acyl-sn-glycerol-3-phosphate acyltransferase alpha (AGPAT1)
5. PA(i-20:0/16:0) + Water => DG(i-20:0/16:0/0:0) + Phosphate; catalysed by Lipin 1 (LPIN1)
6. Isononadecanoyl-CoA + DG(i-20:0/16:0/0:0) => Coenzyme A + TG(i-20:0/16:0/i-19:0); catalysed by Diacylglycerol O-acyltransferase 1 (DGAT1)

Linked pathways:
Glycolysis via Dihydroxyacetone phosphate

Proteins:
Glycerol-3-phosphate dehydrogenase [NAD(+)], cytoplasmic (GPD1, Q5EA88); Dihydroxyacetone phosphate acyltransferase (GNPAT, A4IF87); Lipin 1 (LPIN1, E1BPE8); Diacylglycerol O-acyltransferase 1 (DGAT1, Q8MK44); 1-acyl-sn-glycerol-3-phosphate acyltransferase alpha (AGPAT1, Q95JH2)

Metabolites:
Coenzyme A; DG(i-20:0/16:0/0:0); Dihydroxyacetone phosphate; Glycerol 3-phosphate; Hydrogen Ion; Isoeicosanoyl-CoA; Isononadecanoyl-CoA; LPA(i-20:0/0:0); NAD; NADH; PA(i-20:0/16:0); Palmityl-CoA; Phosphate; TG(i-20:0/16:0/i-19:0); Water